Atrazine degradation in Ligilactobacillus aviarius
Subsystem of Lactobacillus aviarius strain UMNLAv14 (Tjmoutinho/Lactobacillus), a genome-scale metabolic model of Ligilactobacillus aviarius. It holds 4 reactions and 3 genes.
The model file names no subsystems; reactions are grouped by the subsystem or pathway that their identifiers have in BiGG, VMH, KEGG or MetaCyc, so a group may be only a fragment of its pathway.

reaction | equation | compartment | EC | gene rule | PMID
rxn04779_c: rxn04779 | H2O + H+ + Cyromazine <=> NH3 + N-Cyclopropylammeline | cytosol | 3.5.4.- | 1606__SBML_DOT>SBML_DOT__peg_._865 | -
rxn04780_c: rxn04780 | H2O + H+ + N-Cyclopropylammeline <=> NH3 + N-Cyclopropylammelide | cytosol | 3.5.4.- | 1606__SBML_DOT>SBML_DOT__peg_._865 | -
rxn04781_c: rxn04781 | H2O + H+ + N-Cyclopropylammelide <=> Cyanuric acid + Cyclopropylamine | cytosol | 3.5.4.- | 1606__SBML_DOT>SBML_DOT__peg_._865 | -
rxn03849_c: biuret amidohydrolase | H2O + Biuret <=> NH3 + Allophanate | cytosol | 3.5.1.84 | 1606__SBML_DOT>SBML_DOT__peg_._241 or 1606__SBML_DOT>SBML_DOT__peg_._875 | -

Genes: 1606__SBML_DOT>SBML_DOT__peg_._865, 1606__SBML_DOT>SBML_DOT__peg_._241, 1606__SBML_DOT>SBML_DOT__peg_._875